Thiamine metabolism - Streptococcus agalactiae 138spar
KEGG pathway sagc00730
Organism: Streptococcus agalactiae 138spar (Prokaryotes > Bacteria > Bacilli > Streptococcus)
Derived from the reference map by orthology, which does not show that the pathway is active here.
Class: Metabolism > Metabolism of cofactors and vitamins

Thiamine salvage pathway, HMP/HET => TMP (module M00899, complete in this genome):
Step 1: 5-(2-Hydroxyethyl)-4-methylthiazole => 4-Methyl-5-(2-phosphooxyethyl)thiazole. ATP + 5-(2-Hydroxyethyl)-4-methylthiazole <=> ADP + 4-Methyl-5-(2-phosphooxyethyl)thiazole (R04448, EC 2.7.1.50). Catalysed by hydroxyethylthiazole kinase: DN94_03990.
Step 2: New starting compound: 4-Amino-5-hydroxymethyl-2-methylpyrimidine => 4-Amino-2-methyl-5-(phosphooxymethyl)pyrimidine. ATP + 4-Amino-5-hydroxymethyl-2-methylpyrimidine <=> ADP + 4-Amino-2-methyl-5-(phosphooxymethyl)pyrimidine (R03471, EC 2.7.1.49). Catalysed by hydroxymethylpyrimidine/phosphomethylpyrimidine kinase: DN94_03985.
Step 3: 4-Amino-2-methyl-5-(phosphooxymethyl)pyrimidine => 4-Amino-5-hydroxymethyl-2-methylpyrimidine diphosphate. ATP + 4-Amino-2-methyl-5-(phosphooxymethyl)pyrimidine <=> ADP + 4-Amino-5-hydroxymethyl-2-methylpyrimidine diphosphate (R04509, EC 2.7.4.7). Catalysed by hydroxymethylpyrimidine/phosphomethylpyrimidine kinase: DN94_03985.
Step 4: 4-Amino-5-hydroxymethyl-2-methylpyrimidine diphosphate + 4-Methyl-5-(2-phosphooxyethyl)thiazole => Thiamin monophosphate. 4-Amino-5-hydroxymethyl-2-methylpyrimidine diphosphate + 4-Methyl-5-(2-phosphooxyethyl)thiazole <=> Diphosphate + Thiamin monophosphate (R03223, EC 2.5.1.3). Catalysed by thiamine-phosphate pyrophosphorylase: DN94_03995.

Further reactions:
Adenylyl-[sulfur-carrier protein] => Thiocarboxy-[sulfur-carrier protein]. [Enzyme]-S-sulfanylcysteine + Adenylyl-[sulfur-carrier protein] + Reduced acceptor <=> AMP + Thiocarboxy-[sulfur-carrier protein] + [Enzyme]-cysteine + Acceptor (R07461, EC 2.8.1.4). Catalysed by tRNA uracil 4-sulfurtransferase: DN94_06095.
4-Amino-5-hydroxymethyl-2-methylpyrimidine diphosphate + 2-(2-Carboxy-4-methylthiazol-5-yl)ethyl phosphate => Thiamin monophosphate. 4-Amino-5-hydroxymethyl-2-methylpyrimidine diphosphate + 2-(2-Carboxy-4-methylthiazol-5-yl)ethyl phosphate <=> Thiamin monophosphate + Diphosphate + CO2 (R10712, EC 2.5.1.3). Catalysed by thiamine-phosphate pyrophosphorylase: DN94_03995.
Thiamin monophosphate => Thiamine. Thiamin monophosphate + H2O <=> Thiamine + Orthophosphate (R02135, EC 3.1.3.100). Catalysed by ribosome biogenesis GTPase / thiamine phosphate phosphatase: DN94_07975.
Thiamine => Thiamin diphosphate. ATP + Thiamine <=> AMP + Thiamin diphosphate (R00619, EC 2.7.6.2). Catalysed by thiamine pyrophosphokinase: DN94_07965.
Thiamin diphosphate => Thiamin monophosphate. Thiamin diphosphate + H2O <=> Thiamin monophosphate + Orthophosphate (R00615, EC 3.6.1.-). Catalysed by ribosome biogenesis GTPase / thiamine phosphate phosphatase: DN94_07975.
Thiamin diphosphate => Thiamin triphosphate. Thiamin diphosphate + ADP <=> Thiamin triphosphate + AMP (R11319, EC 2.7.4.3). Catalysed by adenylate kinase: DN94_01390.
Thiamine => 4-Amino-5-hydroxymethyl-2-methylpyrimidine + 5-(2-Hydroxyethyl)-4-methylthiazole. Thiamine + H2O <=> 4-Amino-5-hydroxymethyl-2-methylpyrimidine + 5-(2-Hydroxyethyl)-4-methylthiazole + H+ (R02133, EC 3.5.99.2). Catalysed by thiaminase (transcriptional activator TenA): DN94_03980.
4-Amino-5-aminomethyl-2-methylpyrimidine => 4-Amino-5-hydroxymethyl-2-methylpyrimidine. 4-Amino-5-aminomethyl-2-methylpyrimidine + H2O <=> 4-Amino-5-hydroxymethyl-2-methylpyrimidine + Ammonia (R09993, EC 3.5.99.2). Catalysed by thiaminase (transcriptional activator TenA): DN94_03980.
[Enzyme]-cysteine + L-Cysteine => [Enzyme]-S-sulfanylcysteine. [Enzyme]-cysteine + L-Cysteine <=> [Enzyme]-S-sulfanylcysteine + L-Alanine (R07460, EC 2.8.1.7). Catalysed by cysteine desulfurase: DN94_05030, DN94_06100.

Modules complete in this genome:
Thiamine salvage pathway, HMP/HET => TMP (M00899)
